KBase model GCF_001457475.1: Valine, leucine and isoleucine biosynthesis
Organism: Achromobacter xylosoxidans
9 reactions and 13 genes.
The model file names no subsystems; reactions are grouped by the subsystem or pathway that their identifiers have in BiGG, VMH, KEGG or MetaCyc, so a group may be only a fragment of its pathway.

1. (S)-2-Aceto-2-hydroxybutanoate:NADP+ oxidoreductase (isomerizing), EC 1.1.1.86, 5.4.99.3
   2-Aceto-2-hydroxybutanoate <=> (R)-3-Hydroxy-3-methyl-2-oxopentanoate  (cytosol)
   Genes: AT699_RS06335
   KEGG R05069

2. (R)-2,3-Dihydroxy-3-methylpentanoate:NADP+ oxidoreductase (isomerizing), EC 1.1.1.86
   NADP + 2,3-Dihydroxy-3-methylvalerate <=> NADPH + H+ + (R)-3-Hydroxy-3-methyl-2-oxopentanoate  (cytosol)
   Genes: AT699_RS06335
   KEGG R05068

3. L-Valine:pyruvate aminotransferase, EC 2.6.1.66
   Pyruvate + L-Valine <=> L-Alanine + 3-Methyl-2-oxobutanoate  (cytosol)
   Genes: AT699_RS24525
   KEGG R01215

4. acetyl-CoA:3-methyl-2-oxobutanoate C-acetyltransferase (thioester-hydrolysing, carboxymethyl-forming), EC 2.3.3.13, 4.1.3.12
   H2O + Acetyl-CoA + 3-Methyl-2-oxobutanoate => CoA + H+ + 2-Isopropylmalate  (cytosol)
   Genes: AT699_RS27815 and AT699_RS00700
   KEGG R01213

5. 2-Isopropylmalate hydro-lyase, EC 4.2.1.33
   2-Isopropylmalate <=> H2O + 2-Isopropylmaleate  (cytosol)
   Genes: (AT699_RS29600 and AT699_RS10080) or (AT699_RS10075 and AT699_RS29605) or (AT699_RS29600 and AT699_RS10075 and AT699_RS29605 and AT699_RS10080)
   KEGG R03968

6. 3-Isopropylmalate hydro-lyase, EC 4.2.1.33
   3-Isopropylmalate <=> H2O + 2-Isopropylmaleate  (cytosol)
   Genes: (AT699_RS29600 and AT699_RS10080) or (AT699_RS10075 and AT699_RS29605) or (AT699_RS29600 and AT699_RS10075 and AT699_RS10080 and AT699_RS29605)
   KEGG R04001

7. 3-Isopropylmalate:NAD+ oxidoreductase, EC 1.1.1.85
   NAD + 3-Isopropylmalate <=> NADH + H+ + 2-isopropyl-3-oxosuccinate  (cytosol)
   Genes: AT699_RS10085
   KEGG R04426

8. (R)-2,3-Dihydroxy-3-methylpentanoate hydro-lyase, EC 4.2.1.9
   2,3-Dihydroxy-3-methylvalerate => H2O + 3MOP  (cytosol)
   Genes: AT699_RS27805 and AT699_RS15040 and AT699_RS03890 and AT699_RS11230
   KEGG R05070

9. (R)-2,3-Dihydroxy-3-methylbutanoate:NADP+ oxidoreductase (isomerizing), EC 1.1.1.86
   NADP + 2,3-Dihydroxy-isovalerate <=> NADPH + H+ + 2-Oxo-3-hydroxyisovalerate  (cytosol)
   Genes: AT699_RS06335
   KEGG R04440

Genes: AT699_RS27815, AT699_RS00700, AT699_RS06335, AT699_RS24525, AT699_RS29600, AT699_RS10080, AT699_RS10075, AT699_RS29605, AT699_RS10085, AT699_RS27805, AT699_RS15040, AT699_RS03890, AT699_RS11230